A KEGG organism pathway
Organism: Burkholderia mallei FMH 23344 (Prokaryotes > Bacteria > Betaproteobacteria > Burkholderia)
Projected from a reference pathway through KEGG orthologs, so not all of it need apply to this organism.

## Reactions
- Phosphoenolpyruvate <=> 3-Phosphonopyruvate (R00661, EC 5.4.2.9). Catalysed by phosphoenolpyruvate phosphomutase: aepX (DM51_3461).
- 3-Phosphonopyruvate => Phosphonoacetaldehyde. 3-Phosphonopyruvate <=> Phosphonoacetaldehyde + CO2 (R04053, EC 4.1.1.82). Catalysed by phosphonopyruvate decarboxylase: aepY (DM51_3462).
- Phosphonoacetaldehyde => Phosphonoacetate. Phosphonoacetaldehyde + NAD+ + H2O <=> Phosphonoacetate + NADH + H+ (R04251, EC 1.2.1.-). Catalysed by phosphonoacetaldehyde dehydrogenase: phnY (DM51_4554).
- Phosphonoacetate => Acetate. Phosphonoacetate + H2O <=> Acetate + Orthophosphate (R00318, EC 3.11.1.2). Catalysed by phosphonoacetate hydrolase: phnA (DM51_4553).
- Methylphosphonate => alpha-D-Ribose 1-methylphosphonate 5-triphosphate. ATP + Methylphosphonate <=> alpha-D-Ribose 1-methylphosphonate 5-triphosphate + Adenine (R10185, EC 2.7.8.37). Catalysed by alpha-D-ribose 1-methylphosphonate 5-triphosphate synthase subunit PhnL: phnL (DM51_2045); alpha-D-ribose 1-methylphosphonate 5-triphosphate synthase subunit PhnI: DM51_2042; alpha-D-ribose 1-methylphosphonate 5-triphosphate synthase subunit PhnH: phnH (DM51_2041); alpha-D-ribose 1-methylphosphonate 5-triphosphate synthase subunit PhnG: phnG (DM51_2040).
- alpha-D-Ribose 1-methylphosphonate 5-triphosphate => alpha-D-Ribose 1-methylphosphonate 5-phosphate. alpha-D-Ribose 1-methylphosphonate 5-triphosphate + H2O <=> alpha-D-Ribose 1-methylphosphonate 5-phosphate + Diphosphate (R10186, EC 3.6.1.63). Catalysed by alpha-D-ribose 1-methylphosphonate 5-triphosphate diphosphatase: phnM (DM51_2046).
- alpha-D-Ribose 1-methylphosphonate 5-phosphate => Methane + alpha-D-Ribose 1,2-cyclic phosphate 5-phosphate. alpha-D-Ribose 1-methylphosphonate 5-phosphate + S-Adenosyl-L-methionine + Reduced acceptor <=> alpha-D-Ribose 1,2-cyclic phosphate 5-phosphate + Methane + L-Methionine + 5'-Deoxyadenosine + Acceptor (R10204, EC 4.7.1.1). Catalysed by alpha-D-ribose 1-methylphosphonate 5-phosphate C-P lyase: DM51_2043.
- 2-Aminoethylphosphonate => Phosphonoacetaldehyde. 2-Aminoethylphosphonate + Pyruvate <=> Phosphonoacetaldehyde + L-Alanine (R04152, EC 2.6.1.37). Catalysed by 2-aminoethylphosphonate-pyruvate transaminase: DM51_3463, phnW (DM51_4548).

This pathway is Phosphonate and phosphinate metabolism - Burkholderia mallei FMH 23344.
KEGG pathway bmaf00440
Class: Metabolism > Metabolism of other amino acids
